One subsystem of SRR22360817_bin.27 (ParkinsonLab/Chicken_microbiome), a genome-scale metabolic model of an organism or community that the file does not name: 5 reactions and 1 gene.

- H2O + GTP => 2 H+ + Formate + 7,8-Dihydroneopterin 3'-triphosphate in the cytosol. GTP 7,8-8,9-dihydrolase (EC 3.5.4.16), encoded by k141_174418_1286_735.
- H2O + Formamidopyrimidine nucleoside triphosphate <=> H+ + Formate + 2,5-Diaminopyrimidine nucleoside triphosphate in the cytosol. formamidopyrimidine nucleoside triphosphate amidohydrolase (EC 3.5.4.16), encoded by k141_174418_1286_735.
- 2,5-Diaminopyrimidine nucleoside triphosphate <=> 2,5-Diamino-6-(5'-triphosphoryl-3',4'-trihydroxy-2'-oxopentyl)- amino-4-oxopyrimidine in the cytosol. 2,5-Diaminopyrimidine nucleoside triphosphate mutase (EC 3.5.4.16), encoded by k141_174418_1286_735.
- 2,5-Diamino-6-(5'-triphosphoryl-3',4'-trihydroxy-2'-oxopentyl)- amino-4-oxopyrimidine => H2O + 7,8-Dihydroneopterin 3'-triphosphate in the cytosol. 2-Amino-4-hydroxy-6-(erythro-1,2,3-trihydroxypropyl) dihydropteridine triphosphate hydrolase (EC 3.5.4.16), encoded by k141_174418_1286_735.
- H2O + GTP => H+ + Formamidopyrimidine nucleoside triphosphate in the cytosol. GTP 8,9-hydrolase (EC 3.5.4.16), encoded by k141_174418_1286_735.

Subsystem: erythro-tetrahydrobiopterin biosynthesis I